Lactobacillus murinus strain KM-1 (Tjmoutinho/Lactobacillus): Reactions with no subsystem (part 2 of 2)
Organism: Ligilactobacillus murinus
308 reactions and 189 genes.

156. diacylglycerol kinase (n-C16:0) (rxn08297_c), EC 2.7.1.107
   ATP + 1,2-Diacyl-sn-glycerol dihexadecanoyl <=> ADP + 1,2-dihexadecanoyl-sn-glycerol 3-phosphate  (cytosol)
   Genes: 1622_._16_._peg_._499

157. CDP-diacylglycerol synthetase (n-C16:0) (rxn08309_c), EC 2.7.7.41
   CTP + 1,2-dihexadecanoyl-sn-glycerol 3-phosphate <=> PPi + H+ + CDP-1,2-dihexadecanoylglycerol  (cytosol)
   Genes: 1622_._16_._peg_._2161

158. isopentadecanoyl-lipoteichoic acid synthesis (n=24), unlinked, D-alanine substituted (rxn10322_c)
   24 ATP + 24 D-Alanine + Isopentadecanoyllipoteichoic acid (n=24), linked, unsubstituted => 24 PPi + 24 AMP + 48 H+ + Isopentadecanoyllipoteichoic acid (n=24), linked, D-alanine substituted  (cytosol)
   Genes: 1622_._16_._peg_._1381

159. 14-methyl-trans-pentadec-2-enoyl-ACP:NAD+ oxidoreductase (A-specific) (rxn05450_c), EC 1.3.1.0
   NADH + H+ + 14-methyl-trans-pentadec-2-enoyl-ACP => NAD + 14-methyl-pentadecanoyl-ACP  (cytosol)
   Genes: 1622_._16_._peg_._2450

160. Undecaprenyl-diphospho-N-acetylmuramoyl-(N-acetylglucosamine)- (rxn03406_c), EC 6.3.1.2
   ATP + NH3 + Undecaprenyl-diphospho-N-acetylmuramoyl-(N-acetylglucosamine)-L-alanyl-D-glutamyl-L-lysyl-D-alanyl-D-alanine => ADP + Phosphate + H+ + Undecaprenyl-diphospho-N-acetylmuramoyl-(N-acetylglucosamine)-L-alanyl-D-glutaminyl-L-lysyl-D-alanyl-D-alanine  (cytosol)
   Genes: 1622_._16_._peg_._1367

161. 10-methyl-trans-undec-2-enoyl-ACP:NAD+ oxidoreductase (A-specific) (rxn05448_c), EC 1.3.1.0
   NADH + H+ + 10-methyl-trans-undec-2-enoyl-ACP => NAD + 10-methyl-undecanoyl-ACP  (cytosol)
   Genes: 1622_._16_._peg_._2450

162. 10-methyl-undecanoyl-ACP:malonyl-[acyl-carrier-protein] C-acyltransferase (decarboxylating) (rxn05425_c), EC 2.3.1.0
   Malonyl-acyl-carrierprotein- + 10-methyl-undecanoyl-ACP => CO2 + ACP + 12-methyl-3-oxo-tridecanoyl-ACP  (cytosol)
   Genes: 1622_._16_._peg_._2343 and 1622_._16_._peg_._2456

163. 2-methylbutanoyl-CoA:[acyl-carrier-protein] transferase (rxn05358_c), EC 2.3.1.0
   2-Methylbutyryl-CoA + ACP => CoA + H+ + 2-methylbutyryl-ACP  (cytosol)

164. 4-methyl-3-oxo-hexanoyl-ACP:malonyl-[acyl-carrier-protein] C-acyltransferase (decarboxylating) (rxn05359_c), EC 2.3.1.0
   Malonyl-acyl-carrierprotein- + 2-methylbutyryl-ACP => CO2 + ACP + 4-methyl-3-oxo-hexanoyl-ACP  (cytosol)
   Genes: 1622_._16_._peg_._2343 and 1622_._16_._peg_._2456

165. 3-methylbutanoyl-CoA:[acyl-carrier-protein] transferase (rxn05383_c), EC 2.3.1.0
   Isovaleryl-CoA + ACP => CoA + H+ + isovaleryl-ACP  (cytosol)

166. 3-methylbutanoyl-ACP:malonyl-[acyl-carrier-protein] C-acyltransferase (decarboxylating) (rxn05384_c), EC 2.3.1.0
   Malonyl-acyl-carrierprotein- + isovaleryl-ACP => CO2 + ACP + 5-methyl-3-oxo-hexanoyl-ACP  (cytosol)
   Genes: 1622_._16_._peg_._2343 and 1622_._16_._peg_._2456

167. Fatty acid biosynthesis (n-C18:0) (rxn10954_c)
   8 H2O + 16 NADP + 7 CO2 + 7 ACP + Octadecanoyl-ACP => 16 NADPH + 15 H+ + Acetoacetyl-ACP + 7 Malonyl-acyl-carrierprotein-  (cytosol)

168. 7-methyl-octanoyl-ACP:malonyl-[acyl-carrier-protein] C-acyltransferase (decarboxylating) (rxn05392_c), EC 2.3.1.0
   Malonyl-acyl-carrierprotein- + 7-methyl-octanoyl-ACP => CO2 + ACP + 9-methyl-3-oxo-decanoyl-ACP  (cytosol)
   Genes: 1622_._16_._peg_._2343 and 1622_._16_._peg_._2456

169. 9-methyl-3-oxo-decanoyl-ACP:NADP+ oxidoreductase (rxn05393_c), EC 1.1.1.0
   NADPH + H+ + 9-methyl-3-oxo-decanoyl-ACP => NADP + 9-methyl-3-hydroxy-decanoyl-ACP  (cytosol)

170. 9-methyl-3-hydroxy-decanoyl-ACP hydro-lyase (rxn05394_c), EC 4.2.1.0
   9-methyl-3-hydroxy-decanoyl-ACP => H2O + 9-methyl-trans-dec-2-enoyl-ACP  (cytosol)

171. 9-methyl-trans-dec-2-enoyl-ACP:NAD+ oxidoreductase (A-specific) (rxn05441_c), EC 1.3.1.0
   NADH + H+ + 9-methyl-trans-dec-2-enoyl-ACP => NAD + 9-methyl-decanoyl-ACP  (cytosol)
   Genes: 1622_._16_._peg_._2450

172. 9-methyl-decanoyl-ACP:malonyl-[acyl-carrier-protein] C-acyltransferase (decarboxylating) (rxn05396_c), EC 2.3.1.0
   Malonyl-acyl-carrierprotein- + 9-methyl-decanoyl-ACP => CO2 + ACP + 11-methyl-3-oxo-dodecanoyl-ACP  (cytosol)
   Genes: 1622_._16_._peg_._2343 and 1622_._16_._peg_._2456

173. 11-methyl-3-oxo-dodecanoyl-ACP:NADP+ oxidoreductase (rxn05397_c), EC 1.1.1.0
   NADPH + H+ + 11-methyl-3-oxo-dodecanoyl-ACP => NADP + 11-methyl-3-hydroxy-dodecanoyl-ACP  (cytosol)

174. 11-methyl-3-hydroxy-dodecanoyl-ACP hydro-lyase (rxn05398_c), EC 4.2.1.0
   11-methyl-3-hydroxy-dodecanoyl-ACP => H2O + 11-methyl-trans-dodec-2-enoyl-ACP  (cytosol)

175. 11-methyl-trans-dodec-2-enoyl-ACP:NAD+ oxidoreductase (A-specific) (rxn05442_c), EC 1.3.1.0
   NADH + H+ + 11-methyl-trans-dodec-2-enoyl-ACP => NAD + 11-methyl-dodecanoyl-ACP  (cytosol)
   Genes: 1622_._16_._peg_._2450

176. 11-methyl-dodecanoyl-ACP:malonyl-[acyl-carrier-protein] C-acyltransferase (decarboxylating) (rxn05400_c), EC 2.3.1.0
   Malonyl-acyl-carrierprotein- + 11-methyl-dodecanoyl-ACP => CO2 + ACP + 13-methyl-3-oxo-tetra-decanoyl-ACP  (cytosol)
   Genes: 1622_._16_._peg_._2343 and 1622_._16_._peg_._2456

177. 13-methyl-3-oxo-tetra-decanoyl-ACP:NADP+ oxidoreductase (rxn05401_c), EC 1.1.1.0
   NADPH + H+ + 13-methyl-3-oxo-tetra-decanoyl-ACP => NADP + 13-methyl-3-hydroxy-tetra-decanoyl-ACP  (cytosol)

178. 13-methyl-3-hydroxy-tetra-decanoyl-ACP hydro-lyase (rxn05402_c), EC 4.2.1.0
   13-methyl-3-hydroxy-tetra-decanoyl-ACP => H2O + 13-methyl-trans-tetra-dec-2-enoyl-ACP  (cytosol)

179. 13-methyl-trans-tetra-dec-2-enoyl-ACP:NAD+ oxidoreductase (A-specific) (rxn05443_c), EC 1.3.1.0
   NADH + H+ + 13-methyl-trans-tetra-dec-2-enoyl-ACP => NAD + 13-methyl-tetra-decanoyl-ACP  (cytosol)
   Genes: 1622_._16_._peg_._2450

180. 13-methyl-tetra-decanoyl-ACP:malonyl-[acyl-carrier-protein] C-acyltransferase (decarboxylating) (rxn05404_c), EC 2.3.1.0
   Malonyl-acyl-carrierprotein- + 13-methyl-tetra-decanoyl-ACP => CO2 + ACP + 15-methyl-3-oxo-hexa-decanoyl-ACP  (cytosol)
   Genes: 1622_._16_._peg_._2343 and 1622_._16_._peg_._2456

181. 15-methyl-3-oxo-hexa-decanoyl-ACP:NADP+ oxidoreductase (rxn05405_c), EC 1.1.1.0
   NADPH + H+ + 15-methyl-3-oxo-hexa-decanoyl-ACP => NADP + 15-methyl-3-hydroxy-hexa-decanoyl-ACP  (cytosol)

182. 15-methyl-3-hydroxy-hexa-decanoyl-ACP hydro-lyase (rxn05406_c), EC 4.2.1.0
   15-methyl-3-hydroxy-hexa-decanoyl-ACP => H2O + 15-methyl-trans-hexa-dec-2-enoyl-ACP  (cytosol)

183. 15-methyl-trans-hexa-dec-2-enoyl-ACP:NAD+ oxidoreductase (A-specific) (rxn05444_c), EC 1.3.1.0
   NADH + H+ + 15-methyl-trans-hexa-dec-2-enoyl-ACP => NAD + 15-methyl-hexa-decanoyl-ACP  (cytosol)
   Genes: 1622_._16_._peg_._2450

184. 15-methyl-hexa-decanoyl-ACP:[acyl-carrier-protein] transferase (rxn05454_c), EC 2.3.1.0
   CoA + 2 H+ + 15-methyl-hexa-decanoyl-ACP => fa11coa + ACP  (cytosol)

185. 6-methyl-octanoyl-ACP:malonyl-[acyl-carrier-protein] C-acyltransferase (decarboxylating) (rxn05367_c), EC 2.3.1.0
   Malonyl-acyl-carrierprotein- + 6-methyl-octanoyl-ACP => CO2 + ACP + 8-methyl-3-oxo-decanoyl-ACP  (cytosol)
   Genes: 1622_._16_._peg_._2343 and 1622_._16_._peg_._2456

186. 8-methyl-3-oxo-decanoyl-ACP:NADP+ oxidoreductase (rxn05368_c), EC 1.1.1.0
   NADPH + H+ + 8-methyl-3-oxo-decanoyl-ACP => NADP + 8-methyl-3-hydroxy-decanoyl-ACP  (cytosol)

187. 8-methyl-3-hydroxy-decanoyl-ACP hydro-lyase (rxn05369_c), EC 4.2.1.0
   8-methyl-3-hydroxy-decanoyl-ACP => H2O + 8-methyl-trans-dec-2-enoyl-ACP  (cytosol)

188. 8-methyl-trans-dec-2-enoyl-ACP:NAD+ oxidoreductase (A-specific) (rxn05435_c), EC 1.3.1.0
   NADH + H+ + 8-methyl-trans-dec-2-enoyl-ACP => NAD + 8-methyl-decanoyl-ACP  (cytosol)
   Genes: 1622_._16_._peg_._2450

189. 8-methyl-decanoyl-ACP:malonyl-[acyl-carrier-protein] C-acyltransferase (decarboxylating) (rxn05371_c), EC 2.3.1.0
   Malonyl-acyl-carrierprotein- + 8-methyl-decanoyl-ACP => CO2 + ACP + 10-methyl-3-oxo-dodecanoyl-ACP  (cytosol)
   Genes: 1622_._16_._peg_._2343 and 1622_._16_._peg_._2456

190. 10-methyl-3-oxo-dodecanoyl-ACP:NADP+ oxidoreductase (rxn05372_c), EC 1.1.1.0
   NADPH + H+ + 10-methyl-3-oxo-dodecanoyl-ACP => NADP + 10-methyl-3-hydroxy-dodecanoyl-ACP  (cytosol)

191. 10-methyl-3-hydroxy-dodecanoyl-ACP hydro-lyase (rxn05373_c), EC 4.2.1.0
   10-methyl-3-hydroxy-dodecanoyl-ACP => H2O + 10-methyl-trans-dodec-2-enoyl-ACP  (cytosol)

192. 10-methyl-trans-dodec-2-enoyl-ACP:NAD+ oxidoreductase (A-specific) (rxn05436_c), EC 1.3.1.0
   NADH + H+ + 10-methyl-trans-dodec-2-enoyl-ACP => NAD + 10-methyl-dodecanoyl-ACP  (cytosol)
   Genes: 1622_._16_._peg_._2450

193. 10-methyl-dodecanoyl-ACP:malonyl-[acyl-carrier-protein] C-acyltransferase (decarboxylating) (rxn05375_c), EC 2.3.1.0
   Malonyl-acyl-carrierprotein- + 10-methyl-dodecanoyl-ACP => CO2 + ACP + 12-methyl-3-oxo-tetra-decanoyl-ACP  (cytosol)
   Genes: 1622_._16_._peg_._2343 and 1622_._16_._peg_._2456

194. 12-methyl-3-oxo-tetra-decanoyl-ACP:NADP+ oxidoreductase (rxn05376_c), EC 1.1.1.0
   NADPH + H+ + 12-methyl-3-oxo-tetra-decanoyl-ACP => NADP + 12-methyl-3-hydroxy-tetra-decanoyl-ACP  (cytosol)

195. 12-methyl-3-hydroxy-tetra-decanoyl-ACP hydro-lyase (rxn05377_c), EC 4.2.1.0
   12-methyl-3-hydroxy-tetra-decanoyl-ACP => H2O + 12-methyl-trans-tetra-dec-2-enoyl-ACP  (cytosol)

196. 12-methyl-trans-tetra-dec-2-enoyl-ACP:NAD+ oxidoreductase (A-specific) (rxn05437_c), EC 1.3.1.0
   NADH + H+ + 12-methyl-trans-tetra-dec-2-enoyl-ACP => NAD + 12-methyl-tetra-decanoyl-ACP  (cytosol)
   Genes: 1622_._16_._peg_._2450

197. 12-methyl-tetra-decanoyl-ACP:malonyl-[acyl-carrier-protein] C-acyltransferase (decarboxylating) (rxn05379_c), EC 2.3.1.0
   Malonyl-acyl-carrierprotein- + 12-methyl-tetra-decanoyl-ACP => CO2 + ACP + 14-methyl-3-oxo-hexa-decanoyl-ACP  (cytosol)
   Genes: 1622_._16_._peg_._2343 and 1622_._16_._peg_._2456

198. 14-methyl-3-oxo-hexa-decanoyl-ACP:NADP+ oxidoreductase (rxn05380_c), EC 1.1.1.0
   NADPH + H+ + 14-methyl-3-oxo-hexa-decanoyl-ACP => NADP + 14-methyl-3-hydroxy-hexa-decanoyl-ACP  (cytosol)

199. 14-methyl-3-hydroxy-hexa-decanoyl-ACP hydro-lyase (rxn05381_c), EC 4.2.1.0
   14-methyl-3-hydroxy-hexa-decanoyl-ACP => H2O + 14-methyl-trans-hexa-dec-2-enoyl-ACP  (cytosol)

200. 14-methyl-trans-hexa-dec-2-enoyl-ACP:NAD+ oxidoreductase (A-specific) (rxn05438_c), EC 1.3.1.0
   NADH + H+ + 14-methyl-trans-hexa-dec-2-enoyl-ACP => NAD + 14-methyl-hexa-decanoyl-ACP  (cytosol)
   Genes: 1622_._16_._peg_._2450

201. 14-methyl-hexa-decanoyl-ACP:[acyl-carrier-protein] transferase (rxn05452_c), EC 2.3.1.0
   CoA + 2 H+ + 14-methyl-hexa-decanoyl-ACP => fa12coa + ACP  (cytosol)

202. 4-methyl-pentanoyl-ACP:malonyl-[acyl-carrier-protein] C-acyltransferase (decarboxylating) (rxn05413_c), EC 2.3.1.0
   Malonyl-acyl-carrierprotein- + 4-methyl-pentanoyl-ACP => CO2 + ACP + 6-methyl-3-oxo-heptanoyl-ACP  (cytosol)
   Genes: 1622_._16_._peg_._2343 and 1622_._16_._peg_._2456

203. 6-methyl-heptanoyl-ACP:malonyl-[acyl-carrier-protein] C-acyltransferase (decarboxylating) (rxn05417_c), EC 2.3.1.0
   Malonyl-acyl-carrierprotein- + 6-methyl-heptanoyl-ACP => CO2 + ACP + 8-methyl-3-oxo-nonanoyl-ACP  (cytosol)
   Genes: 1622_._16_._peg_._2343 and 1622_._16_._peg_._2456

204. 12-methyl-tridecanoyl-ACP:malonyl-[acyl-carrier-protein] C-acyltransferase (decarboxylating) (rxn05429_c), EC 2.3.1.0
   Malonyl-acyl-carrierprotein- + 12-methyl-tridecanoyl-ACP => CO2 + ACP + 14-methyl-3-oxo-pentadecanoyl-ACP  (cytosol)
   Genes: 1622_._16_._peg_._2343 and 1622_._16_._peg_._2456

205. 5-methyl-hexanoyl-ACP:malonyl-[acyl-carrier-protein] C-acyltransferase (decarboxylating) (rxn05388_c), EC 2.3.1.0
   Malonyl-acyl-carrierprotein- + 5-methyl-hexanoyl-ACP => CO2 + ACP + 7-methyl-3-oxo-octanoyl-ACP  (cytosol)
   Genes: 1622_._16_._peg_._2343 and 1622_._16_._peg_._2456

206. 7-methyl-3-oxo-octanoyl-ACP:NADP+ oxidoreductase (rxn05389_c), EC 1.1.1.0
   NADPH + H+ + 7-methyl-3-oxo-octanoyl-ACP => NADP + 7-methyl-3-hydroxy-octanoyl-ACP  (cytosol)

207. 7-methyl-3-hydroxy-octanoyl-ACP hydro-lyase (rxn05390_c), EC 4.2.1.0
   7-methyl-3-hydroxy-octanoyl-ACP => H2O + 7-methyl-trans-oct-2-enoyl-ACP  (cytosol)

208. 7-methyl-trans-oct-2-enoyl-ACP:NAD+ oxidoreductase (A-specific) (rxn05440_c), EC 1.3.1.0
   NADH + H+ + 7-methyl-trans-oct-2-enoyl-ACP => NAD + 7-methyl-octanoyl-ACP  (cytosol)
   Genes: 1622_._16_._peg_._2450

209. 2-methylpropionyl-ACP:malonyl-[acyl-carrier-protein] C-acyltransferase (decarboxylating) (rxn05409_c), EC 2.3.1.0
   Malonyl-acyl-carrierprotein- + isobutyryl-ACP => CO2 + ACP + 4-methyl-3-oxo-pentanoyl-ACP  (cytosol)
   Genes: 1622_._16_._peg_._2343 and 1622_._16_._peg_._2456

210. 4-methyl-hexanoyl-ACP:malonyl-[acyl-carrier-protein] C-acyltransferase (decarboxylating) (rxn05363_c), EC 2.3.1.0
   Malonyl-acyl-carrierprotein- + 4-methyl-hexanoyl-ACP => CO2 + ACP + 6-methyl-3-oxo-octanoyl-ACP  (cytosol)
   Genes: 1622_._16_._peg_._2343 and 1622_._16_._peg_._2456

211. 6-methyl-3-oxo-octanoyl-ACP:NADP+ oxidoreductase (rxn05364_c), EC 1.1.1.0
   NADPH + H+ + 6-methyl-3-oxo-octanoyl-ACP => NADP + 6-methyl-3-hydroxy-octanoyl-ACP  (cytosol)

212. 6-methyl-3-hydroxy-octanoyl-ACP hydro-lyase (rxn05365_c), EC 4.2.1.0
   6-methyl-3-hydroxy-octanoyl-ACP => H2O + 6-methyl-trans-oct-2-enoyl-ACP  (cytosol)

213. 6-methyl-trans-oct-2-enoyl-ACP:NAD+ oxidoreductase (A-specific) (rxn05434_c), EC 1.3.1.0
   NADH + H+ + 6-methyl-trans-oct-2-enoyl-ACP => NAD + 6-methyl-octanoyl-ACP  (cytosol)
   Genes: 1622_._16_._peg_._2450

214. 3-Oxooctodecanoyl-ACP:malonyl-[acyl-carrier-protein] C-acyltransferase (decarboxylating) (rxn05460_c), EC 2.3.1.0
   hexadecanoyl-acp + Malonyl-acyl-carrierprotein- => CO2 + ACP + 3-Oxooctodecanoyl-ACP  (cytosol)
   Genes: 1622_._16_._peg_._2343 and 1622_._16_._peg_._2456

215. 8-methyl-nonanoyl-ACP:malonyl-[acyl-carrier-protein] C-acyltransferase (decarboxylating) (rxn05421_c), EC 2.3.1.0
   Malonyl-acyl-carrierprotein- + 8-methyl-nonanoyl-ACP => CO2 + ACP + 10-methyl-3-oxo-undecanoyl-ACP  (cytosol)
   Genes: 1622_._16_._peg_._2343 and 1622_._16_._peg_._2456

216. 5-methyl-3-oxo-hexanoyl-ACP:NADP+ oxidoreductase (rxn05385_c), EC 1.1.1.0
   NADPH + H+ + 5-methyl-3-oxo-hexanoyl-ACP => NADP + 5-methyl-3-hydroxy-hexanoyl-ACP  (cytosol)

217. 5-methyl-3-hydroxy-hexanoyl-ACP hydro-lyase (rxn05386_c), EC 4.2.1.0
   5-methyl-3-hydroxy-hexanoyl-ACP => H2O + 5-methyl-trans-hex-2-enoyl-ACP  (cytosol)

218. 5-methyl-trans-hex-2-enoyl-ACP:NAD+ oxidoreductase (A-specific) (rxn05439_c), EC 1.3.1.0
   NADH + H+ + 5-methyl-trans-hex-2-enoyl-ACP => NAD + 5-methyl-hexanoyl-ACP  (cytosol)
   Genes: 1622_._16_._peg_._2450

219. 4-methyl-3-oxo-hexanoyl-ACP:NADP+ oxidoreductase (rxn05360_c), EC 1.1.1.0
   NADPH + H+ + 4-methyl-3-oxo-hexanoyl-ACP => NADP + 4-methyl-3-hydroxy-hexanoyl-ACP  (cytosol)

220. 4-methyl-3-hydroxy-hexanoyl-ACP hydro-lyase (rxn05361_c), EC 4.2.1.0
   4-methyl-3-hydroxy-hexanoyl-ACP => H2O + 4-methyl-trans-hex-2-enoyl-ACP  (cytosol)

221. 4-methyl-trans-hex-2-enoyl-ACP:NAD+ oxidoreductase (A-specific) (rxn05433_c), EC 1.3.1.0
   NADH + H+ + 4-methyl-trans-hex-2-enoyl-ACP => NAD + 4-methyl-hexanoyl-ACP  (cytosol)
   Genes: 1622_._16_._peg_._2450

222. 6-methyl-trans-hept-2-enoyl-ACP:NAD+ oxidoreductase (A-specific) (rxn05446_c), EC 1.3.1.0
   NADH + H+ + 6-methyl-trans-hept-2-enoyl-ACP => NAD + 6-methyl-heptanoyl-ACP  (cytosol)
   Genes: 1622_._16_._peg_._2450

223. guanylate kinase (GMP:dATP) (rxn09562_c)
   H+ + dATP + GMP <=> GDP + dADP  (cytosol)
   Genes: 1622_._16_._peg_._1365

224. rxn03282 (rxn03282_c), EC 1.1.1.1
   NAD + 5beta-Cholestane-3alpha,7alpha,26-triol <=> NADH + H+ + 3alpha,7alpha-Dihydroxy-5beta-cholestan-26-al  (cytosol)
   Genes: 1622_._16_._peg_._1686 or 1622_._16_._peg_._1713 or 1622_._16_._peg_._2373

225. Isomaltose 6-alpha-D-glucanohydrolase (rxn01259_c), EC 3.2.1.10
   H2O + Brachiose => 2 D-Glucose  (cytosol)
   Genes: 1622_._16_._peg_._1779

226. RNA transcription (rxn13784_c)
   => RNA transcription  (cytosol)
   Genes: 1622_._16_._peg_._1180 and 1622_._16_._peg_._1347 and 1622_._16_._peg_._2032 and 1622_._16_._peg_._2033 and 1622_._16_._peg_._2153 and 1622_._16_._peg_._30 and 1622_._16_._peg_._31 and 1622_._16_._peg_._598 and 1622_._16_._peg_._870

227. Lysophospholipase L1 (2-acylglycerophosphotidate, n-C14:1) (periplasm) (rxn08798_c), EC 3.1.1.5
   H2O + 1-tetradec-7-enoyl-sn-glycerol 3-phosphate => 2 H+ + Glycerol-3-phosphate + tetradecenoate  (cytosol)
   Genes: 1622_._16_._peg_._1544 or 1622_._16_._peg_._1545

228. alpha-D-Hexose 1-phosphate 1,6-phosphomutase (rxn02379_c), EC 5.4.2.2
   alpha-D-Hexose 1-phosphate <=> alpha-D-Hexose 6-phosphate  (cytosol)
   Genes: 1622_._16_._peg_._2109

229. isotetradecanoyl-lipoteichoic acid synthesis (n=24), unlinked, D-alanine substituted (rxn10321_c)
   24 ATP + 24 D-Alanine + Isotetradecanoyllipoteichoic acid (n=24), linked, unsubstituted => 24 PPi + 24 AMP + 48 H+ + Isotetradecanoyllipoteichoic acid (n=24), linked, D-alanine substituted  (cytosol)
   Genes: 1622_._16_._peg_._1381

230. aminopeptidase (rxn12643_c), EC 3.4.13.18
   H2O + Ala-Leu => L-Alanine + L-Leucine  (cytosol)
   Genes: 1622_._16_._peg_._625 or 1622_._16_._peg_._1252

231. Secondary_alcohol:NAD+ oxidoreductase (rxn05872_c), EC 1.1.1.1
   NAD + Secondary alcohol <=> NADH + H+ + Ketone  (cytosol)
   Genes: 1622_._16_._peg_._1686 or 1622_._16_._peg_._1713 or 1622_._16_._peg_._2373

232. Protein biosynthesis (rxn13782_c)
   => Protein biosynthesis  (cytosol)
   Genes: (1622_._16_._peg_._1378 or 1622_._16_._peg_._676) and 1622_._16_._peg_._1168 and 1622_._16_._peg_._1170 and 1622_._16_._peg_._1179 and 1622_._16_._peg_._1234 and 1622_._16_._peg_._1267 and 1622_._16_._peg_._1268 and 1622_._16_._peg_._1337 and 1622_._16_._peg_._1342 and 1622_._16_._peg_._1353 and 1622_._16_._peg_._1361 and 1622_._16_._peg_._1463 and 1622_._16_._peg_._1527 and 1622_._16_._peg_._1528 and 1622_._16_._peg_._1529 and 1622_._16_._peg_._1556 and 1622_._16_._peg_._1640 and 1622_._16_._peg_._1645 and 1622_._16_._peg_._168 and 1622_._16_._peg_._169 and 1622_._16_._peg_._1825 and 1622_._16_._peg_._1951 and 1622_._16_._peg_._201 and 1622_._16_._peg_._2036 and 1622_._16_._peg_._2037 and 1622_._16_._peg_._2042 and 1622_._16_._peg_._2043 and 1622_._16_._peg_._2044 and 1622_._16_._peg_._2045 and 1622_._16_._peg_._2046 and 1622_._16_._peg_._2047 and 1622_._16_._peg_._2048 and 1622_._16_._peg_._2049 and 1622_._16_._peg_._2050 and 1622_._16_._peg_._2051 and 1622_._16_._peg_._2052 and 1622_._16_._peg_._2053 and 1622_._16_._peg_._2054 and 1622_._16_._peg_._2055 and 1622_._16_._peg_._2056 and 1622_._16_._peg_._2057 and 1622_._16_._peg_._2058 and 1622_._16_._peg_._2059 and 1622_._16_._peg_._2060 and 1622_._16_._peg_._2061 and 1622_._16_._peg_._2166 and 1622_._16_._peg_._2168 and 1622_._16_._peg_._2209 and 1622_._16_._peg_._2285 and 1622_._16_._peg_._2295 and 1622_._16_._peg_._2296 and 1622_._16_._peg_._231 and 1622_._16_._peg_._2331 and 1622_._16_._peg_._2332 and 1622_._16_._peg_._2408 and 1622_._16_._peg_._2445 and 1622_._16_._peg_._2514 and 1622_._16_._peg_._307 and 1622_._16_._peg_._503 and 1622_._16_._peg_._510 and 1622_._16_._peg_._511 and 1622_._16_._peg_._577 and 1622_._16_._peg_._595 and 1622_._16_._peg_._596 and 1622_._16_._peg_._597 and 1622_._16_._peg_._599 and 1622_._16_._peg_._607 and 1622_._16_._peg_._608 and 1622_._16_._peg_._670 and 1622_._16_._peg_._671 and 1622_._16_._peg_._846 and 1622_._16_._peg_._872 and 1622_._16_._peg_._873 and 1622_._16_._peg_._921

233. isohexadecanoyl-Diacylglycerol kinase (rxn10258_c), EC 2.7.1.107
   ATP + 1,2-Diisohexadecanoyl-sn-glycerol <=> ADP + 1,2-diisohexadecanoyl-sn-glycerol 3-phosphate  (cytosol)
   Genes: 1622_._16_._peg_._499

234. isohexadecanoyl-phosphatidate cytidylyltransferase (rxn10225_c), EC 2.7.7.41
   CTP + 1,2-diisohexadecanoyl-sn-glycerol 3-phosphate <=> PPi + H+ + CDP-1,2-diisohexadecanoylglycerol  (cytosol)
   Genes: 1622_._16_._peg_._2161

235. Lysophospholipase L2 (2-acylglycerophosphoglycerol, n-C14:1) (rxn08847_c), EC 3.1.1.5
   H2O + 2-Acyl-sn-glycero-3-phosphoglycerol tetradec-7-enoyl => H+ + Glycerophosphoglycerol + tetradecenoate  (cytosol)
   Genes: 1622_._16_._peg_._1544 or 1622_._16_._peg_._1545

236. palmitoyl-lipoteichoic acid synthesis (n=24), unlinked, D-alanine substituted (rxn10316_c)
   24 ATP + 24 D-Alanine + Palmitoyllipoteichoic acid (n=24), linked, unsubstituted => 24 PPi + 24 AMP + 48 H+ + Palmitoyllipoteichoic acid (n=24), linked, D-alanine substituted  (cytosol)
   Genes: 1622_._16_._peg_._1381

237. isohexadecanoyl-lipoteichoic acid synthesis (n=24), unlinked, D-alanine substituted (rxn10324_c)
   24 ATP + 24 D-Alanine + Isohexadecanoyllipoteichoic acid (n=24), linked, unsubstituted => 24 PPi + 24 AMP + 48 H+ + Isohexadecanoyllipoteichoic acid (n=24), linked, D-alanine substituted  (cytosol)
   Genes: 1622_._16_._peg_._1381

238. Maltodextrin glucosidase (dextrin) (rxn09989_c)
   5 H2O + Dextrin => 6 D-Glucose  (cytosol)
   Genes: 1622_._16_._peg_._1779

239. UDPglucosamine 4-epimerase (rxn02737_c), EC 5.1.3.16
   UDP-glucosamine <=> UDP-galactosamine  (cytosol)
   Genes: 1622_._16_._peg_._1851

240. Arbutin 6-phosphate glucohydrolase (rxn08025_c), EC 3.2.1.86
   H2O + Arbutin-6P <=> D-glucose-6-phosphate + Quinol  (cytosol)
   Genes: 1622_._16_._peg_._1669 or 1622_._16_._peg_._517 or 1622_._16_._peg_._558 or 1622_._16_._peg_._993 or 1622_._16_._peg_._994

241. 6-phospho-beta-glucosidase (rxn09992_c)
   H2O + Salicin-6P => D-glucose-6-phosphate + Saligenin  (cytosol)
   Genes: 1622_._16_._peg_._1669 or 1622_._16_._peg_._517 or 1622_._16_._peg_._558 or 1622_._16_._peg_._993 or 1622_._16_._peg_._994

242. rxn04132 (rxn04132_c)
   H2O + 5-Hydroxyisourate => CO2 + H+ + (R)-Allantoin  (cytosol)

243. L-Lactate dehydrogenase (menaquinone) (rxn08793_c), EC 1.1.2.3
   L-Lactate + Menaquinone 8 => Pyruvate + Menaquinol 8  (cytosol)
   Genes: 1622_._16_._peg_._1652 or 1622_._16_._peg_._2187

244. ATP:viomycin O-phosphotransferase (rxn02576_c), EC 2.7.1.103
   ATP + Viomycin <=> ADP + H+ + O-Phosphoviomycin  (cytosol)
   Genes: 1622_._16_._peg_._499

245. anteisopentadecanoyl-Diacylglycerol kinase (rxn10257_c), EC 2.7.1.107
   ATP + 1,2-Dianteisopentadecanoyl-sn-glycerol <=> ADP + 1,2-dianteisopentadecanoyl-sn-glycerol 3-phosphate  (cytosol)
   Genes: 1622_._16_._peg_._499

246. anteisopentadecanoyl-phosphatidate cytidylyltransferase (rxn10224_c), EC 2.7.7.41
   CTP + 1,2-dianteisopentadecanoyl-sn-glycerol 3-phosphate <=> PPi + H+ + CDP-1,2-dianteisopentadecanoylglycerol  (cytosol)
   Genes: 1622_._16_._peg_._2161

247. anteisopentadecanoyl-lipoteichoic acid synthesis (n=24), unlinked, D-alanine substituted (rxn10323_c)
   24 ATP + 24 D-Alanine + Anteisopentadecanoyllipoteichoic acid (n=24), linked, unsubstituted => 24 PPi + 24 AMP + 47 H+ + Anteisopentadecanoyllipoteichoic acid (n=24), linked, D-alanine substituted  (cytosol)
   Genes: 1622_._16_._peg_._1381

248. Lysophospholipase L2 (2-acylglycerophosphoethanolamine, n-C14:1) (rxn08840_c), EC 3.1.1.5
   H2O + 2-Acyl-sn-glycero-3-phosphoethanolamine tetradec-7-enoyl => H+ + Glycerophosphoethanolamine + tetradecenoate  (cytosol)
   Genes: 1622_._16_._peg_._1544 or 1622_._16_._peg_._1545

249. ATP:protein-L-histidine N(pi)-phosphotransferase (rxn06197_c), EC 2.7.13.1
   ATP + Protein histidine <=> ADP + H+ + Protein N-pros-phosphohistidine  (cytosol)
   Genes: 1622_._16_._peg_._1737 or 1622_._16_._peg_._1864 or 1622_._16_._peg_._660

250. L-Serine hydro-lyase (adding homocysteine) (rxn03380_c), EC 4.2.1.22
   L-Serine + Selenohomocysteine <=> H2O + Selenocystathionine  (cytosol)
   Genes: 1622_._16_._peg_._1889

251. rxn06750 (rxn06750_c), EC 2.4.99.8
   CMP-N-acetylneuraminate + GM2 <=> CMP + H+ + GD2  (cytosol)
   Genes: 1622_._16_._peg_._1245

252. 4-methyl-trans-pent-2-enoyl-ACP:NAD+ oxidoreductase (A-specific) (rxn05445_c), EC 1.3.1.0
   NADH + H+ + 4-methyl-trans-pent-2-enoyl-ACP => NAD + 4-methyl-pentanoyl-ACP  (cytosol)
   Genes: 1622_._16_._peg_._2450

253. 12-methyl-trans-tridec-2-enoyl-ACP:NAD+ oxidoreductase (A-specific) (rxn05449_c), EC 1.3.1.0
   NADH + H+ + 12-methyl-trans-tridec-2-enoyl-ACP => NAD + 12-methyl-tridecanoyl-ACP  (cytosol)
   Genes: 1622_._16_._peg_._2450

254. [Protein]-L-serine epimerase (rxn06870_c), EC 5.1.1.16
   Protein serine <=> [Protein]-D-serine  (cytosol)
   Genes: 1622_._16_._peg_._369

255. CMP-N-acetylneuraminate:alpha-N-acetylneuraminyl-2,3-beta-D-galactoside alpha-2,8-N-acetylneuraminyltransferase (rxn06728_c), EC 2.4.99.8
   CMP-N-acetylneuraminate + alpha-N-Acetylneuraminyl-2,3-beta-D-galactosyl-R <=> CMP + H+ + alpha-N-Acetylneuraminyl-2,8-alpha-N-acetylneuraminyl-2,3-beta-D- galactosyl-R  (cytosol)
   Genes: 1622_._16_._peg_._1245

256. Lysophospholipase L1 (2-acylglycerophosphoethanolamine, n-C18:0) (periplasm) (rxn08808_c), EC 3.1.1.5
   H2O + H+ + L-2-Lysophosphatidylethanolamine => Glycerophosphoethanolamine + ocdca  (cytosol)
   Genes: 1622_._16_._peg_._1544 or 1622_._16_._peg_._1545

257. Lysolecithin 2,3-acylmutase (rxn02391_c), EC 5.4.1.1
   3-Lysolecithin <=> 2-Lysolecithin  (cytosol)
   Genes: 1622_._16_._peg_._1157 or 1622_._16_._peg_._1189

258. Dihydrolipoamide:NAD+ oxidoreductase (rxn01241_c), EC 1.8.1.4
   NAD + Dihydrolipoamide <=> NADH + H+ + Lipoamide  (cytosol)
   Genes: 1622_._16_._peg_._836 or 1622_._16_._peg_._600

259. Lysophospholipase L2 (2-acylglycerophosphotidate, n-C14:1) (rxn08819_c), EC 3.1.1.5
   H2O + 2-tetradec-7-enoyl-sn-glycerol 3-phosphate => 2 H+ + Glycerol-3-phosphate + tetradecenoate  (cytosol)
   Genes: 1622_._16_._peg_._1544 or 1622_._16_._peg_._1545

260. diacylglycerol kinase (n-C12:0) (rxn08294_c), EC 2.7.1.107
   ATP + 1,2-Diacyl-sn-glycerol didodecanoyl <=> ADP + 1,2-didodecanoyl-sn-glycerol 3-phosphate  (cytosol)
   Genes: 1622_._16_._peg_._499

261. CDP-diacylglycerol synthetase (n-C12:0) (rxn08306_c), EC 2.7.7.41
   CTP + 1,2-didodecanoyl-sn-glycerol 3-phosphate <=> PPi + H+ + CDP-1,2-didodecanoylglycerol  (cytosol)
   Genes: 1622_._16_._peg_._2161

262. 6-phospho-beta-D-glucosyl-(1->4)-D-glucose 6-phosphoglucohydrolase (rxn00608_c), EC 3.2.1.86
   H2O + cellobiose 6-phoshate => D-Glucose + D-glucose-6-phosphate  (cytosol)
   Genes: (1622_._16_._peg_._1669 or 1622_._16_._peg_._517 or 1622_._16_._peg_._558 or 1622_._16_._peg_._993 or 1622_._16_._peg_._994) or (1622_._16_._peg_._1669 or 1622_._16_._peg_._517 or 1622_._16_._peg_._558 or 1622_._16_._peg_._993 or 1622_._16_._peg_._994)

263. 8-methyl-trans-non-2-enoyl-ACP:NAD+ oxidoreductase (A-specific) (rxn05447_c), EC 1.3.1.0
   NADH + H+ + 8-methyl-trans-non-2-enoyl-ACP => NAD + 8-methyl-nonanoyl-ACP  (cytosol)
   Genes: 1622_._16_._peg_._2450

264. Undecaprenyl-diphospho-N-acetylmuramoyl-(N-acetylglucosamine)- (rxn03409_c), EC 6.3.1.2
   ATP + NH3 + Undecaprenyl-diphospho-N-acetylmuramoyl--N-acetylglucosamine-L-ala-D-glu-meso-2-6-diaminopimeloyl-D-ala-D-ala => ADP + Phosphate + H+ + Undecaprenyl-diphospho-N-acetylmuramoyl-(N-acetylglucosamine)-L-alanyl-D-glutaminyl-meso-2,6-diaminopimeloyl-D-alanyl-D-alanine  (cytosol)
   Genes: 1622_._16_._peg_._1367

265. adenylate kinase (Inorganic triphosphate) (rxn10052_c)
   AMP + Triphosphate <=> ADP + PPi  (cytosol)
   Genes: 1622_._16_._peg_._593

266. rxn04133 (rxn04133_c)
   H2O + 5-Hydroxyisourate => CO2 + H+ + Allantoin  (cytosol)

267. hydrogen peroxide reductase (thioredoxin) (rxn09296_c), EC 1.11.1.-
   H2O2 + trdrd => 2 H2O + trdox  (cytosol)
   Genes: Thioredoxin or Thioredoxin or Thioredoxin

268. trans-Octodec-2-enoyl-ACP:NAD+ oxidoreductase (A-specific) (rxn05464_c), EC 1.3.1.0
   NADH + H+ + trans-Octodec-2-enoyl-ACP => NAD + Octodecanoyl-ACP  (cytosol)
   Genes: 1622_._16_._peg_._2450

269. isotetradecanoyl-Diacylglycerol kinase (rxn10255_c), EC 2.7.1.107
   ATP + 1,2-Diisotetradecanoyl-sn-glycerol <=> ADP + 1,2-diisotetradecanoyl-sn-glycerol 3-phosphate  (cytosol)
   Genes: 1622_._16_._peg_._499

270. isotetradecanoyl-phosphatidate cytidylyltransferase (rxn10222_c), EC 2.7.7.41
   CTP + 1,2-diisotetradecanoyl-sn-glycerol 3-phosphate <=> PPi + H+ + CDP-1,2-diisotetradecanoylglycerol  (cytosol)
   Genes: 1622_._16_._peg_._2161

271. diacylglycerol kinase (n-C14:0) (rxn08295_c), EC 2.7.1.107
   ATP + 1,2-Diacyl-sn-glycerol ditetradecanoyl <=> ADP + 1,2-ditetradecanoyl-sn-glycerol 3-phosphate  (cytosol)
   Genes: 1622_._16_._peg_._499

272. CDP-diacylglycerol synthetase (n-C14:0) (rxn08307_c), EC 2.7.7.41
   CTP + 1,2-ditetradecanoyl-sn-glycerol 3-phosphate <=> PPi + H+ + CDP-1,2-ditetradecanoylglycerol  (cytosol)
   Genes: 1622_._16_._peg_._2161

273. 2-dehydropantoate formaldehyde-lyase (3-methyl-2-oxobutanoate-forming) (rxn00905_c), EC 2.1.2.11, 4.1.2.12
   2-Dehydropantoate <=> Formaldehyde + 3-Methyl-2-oxobutanoate  (cytosol)
   Genes: 1622_._16_._peg_._917

274. formaldehyde:NAD+ oxidoreductase (mycothiol-formylating) (rxn03618_c), EC 1.2.1.-, 1.2.1.66
   NAD + Formaldehyde + Mycothiol <=> NADH + H+ + S-Formylmycothiol  (cytosol)
   Genes: 1622_._16_._peg_._855

275. diacylglycerol kinase (n-C16:1) (rxn08298_c), EC 2.7.1.107
   ATP + 1,2-Diacyl-sn-glycerol dihexadec-9-enoyl <=> ADP + 1,2-dihexadec-9-enoyl-sn-glycerol 3-phosphate  (cytosol)
   Genes: 1622_._16_._peg_._499

276. CDP-diacylglycerol synthetase (n-C16:1) (rxn08310_c), EC 2.7.7.41
   CTP + 1,2-dihexadec-9-enoyl-sn-glycerol 3-phosphate <=> PPi + H+ + CDP-1,2-dihexadec-9-enoylglycerol  (cytosol)
   Genes: 1622_._16_._peg_._2161

277. stearoyl-UDP-glucosyltransferase (monoglucosyl) (rxn10282_c)
   UDP-glucose + 1,2-Diacyl-sn-glycerol dioctadecanoyl => UDP + Monoglucosyl-1,2 distearoylglycerol  (cytosol)

278. stearoyl-UDP-glucosyltransferase (diglucosyl) (rxn10273_c)
   UDP-glucose + Monoglucosyl-1,2 distearoylglycerol => UDP + Diglucosyl-1,2 distearoylglycerol  (cytosol)

279. stearoyl-lipoteichoic acid synthesis (n=24), linked, unsubstituted (rxn10291_c), EC 2.7.8.12
   24 CDPglycerol + Diglucosyl-1,2 distearoylglycerol => 24 CMP + 24 H+ + Stearoyllipoteichoic acid (n=24), linked, unsubstituted  (cytosol)

280. stearoyl-lipoteichoic acid synthesis (n=24), unlinked, D-alanine substituted (rxn10318_c)
   24 ATP + 24 D-Alanine + Stearoyllipoteichoic acid (n=24), linked, unsubstituted => 24 PPi + 24 AMP + 48 H+ + Stearoyllipoteichoic acid (n=24), linked, D-alanine substituted  (cytosol)
   Genes: 1622_._16_._peg_._1381

281. stearoyl-lipoteichoic acid synthesis (n=24), linked, N-acetylglucosamine substituted (rxn10309_c), EC 2.7.8.-
   24 UDP-N-acetylglucosamine + Stearoyllipoteichoic acid (n=24), linked, unsubstituted => 24 UDP + Stearoyllipoteichoic acid (n=24), linked, N-acetyl-D-glucosamine  (cytosol)

282. stearoyl-lipoteichoic acid synthesis (n=24), linked, glucose substituted (rxn10300_c), EC 2.4.1.52
   24 UDP-glucose + Stearoyllipoteichoic acid (n=24), linked, unsubstituted => 24 UDP + Stearoyllipoteichoic acid (n=24), linked, glucose substituted  (cytosol)

283. Adenosine 3',5'-bisphosphate 3'-phosphohydrolase (rxn00137_c), EC 3.1.3.7
   H2O + Adenosine 3-5-bisphosphate => Phosphate + AMP  (cytosol)

284. TECA4S (rxn10197_c)
   H2O + 30 UDP-glucose + 30 UDP-N-acetyl-D-galactosamine => 30 UDP + 30 H+ + 30 UMP + tcam  (cytosol)

285. S-adenosylmethione:2-demthylmenaquinone methyltransferase (menaquinone 7) (rxn13661_c)
   S-Adenosyl-homocysteine + H+ + Menaquinone 7 => S-Adenosyl-L-methionine + 2dmmq7  (cytosol)

286. 1,4-dihydroxy-2-naphthoate octaprenyltransferase (rxn05267_c)
   NADH + CO2 + PPi + H+ + 2dmmq7 => NAD + 1-4-Dihydroxy-2-naphthoate + all-trans-Heptaprenyl diphosphate  (cytosol)

287. rxn12008 (rxn12008_c), EC 2.5.1.-
   Isopentenyldiphosphate + all-trans-Heptaprenyl diphosphate => PPi + H+ + Farnesylfarnesylgeraniol  (cytosol)

288. 2-octaprenyl-6-methoxyphenol hydroxylase (rxn12224_c)
   O2 + 2-Octaprenyl-6-methoxyphenol => H2O + 2-Octaprenyl-6-methoxy-1,4-benzoquinone  (cytosol)

289. isoheptadecanoyl-UDP-glucosyltransferase (monoglucosyl) (rxn10283_c)
   UDP-glucose + 1,2-Diisoheptadecanoyl-sn-glycerol => UDP + Monoglucosyl-1,2 diisoheptadecanoylglycerol  (cytosol)

290. isoheptadecanoyl-UDP-glucosyltransferase (diglucosyl) (rxn10274_c)
   UDP-glucose + Monoglucosyl-1,2 diisoheptadecanoylglycerol => UDP + Diglucosyl-1,2 diisoheptadecanoylglycerol  (cytosol)

291. isoheptadecanoyl-lipoteichoic acid synthesis (n=24), linked, unsubstituted (rxn10292_c), EC 2.7.8.12
   24 CDPglycerol + Diglucosyl-1,2 diisoheptadecanoylglycerol => 24 CMP + 24 H+ + Isoheptadecanoyllipoteichoic acid (n=24), linked, unsubstituted  (cytosol)

292. isoheptadecanoyl-lipoteichoic acid synthesis (n=24), unlinked, D-alanine substituted (rxn10319_c)
   24 ATP + 24 D-Alanine + Isoheptadecanoyllipoteichoic acid (n=24), linked, unsubstituted => 24 PPi + 24 AMP + 48 H+ + Isoheptadecanoyllipoteichoic acid (n=24), linked, D-alanine substituted  (cytosol)
   Genes: 1622_._16_._peg_._1381

293. isoheptadecanoyl-lipoteichoic acid synthesis (n=24), linked, N-acetylglucosamine substituted (rxn10310_c), EC 2.7.8.-
   24 UDP-N-acetylglucosamine + Isoheptadecanoyllipoteichoic acid (n=24), linked, unsubstituted => 24 UDP + Isoheptadecanoyllipoteichoic acid (n=24), linked, N-acetyl-D-glucosamine  (cytosol)

294. isoheptadecanoyl-lipoteichoic acid synthesis (n=24), linked, glucose substituted (rxn10301_c), EC 2.4.1.52
   24 UDP-glucose + Isoheptadecanoyllipoteichoic acid (n=24), linked, unsubstituted => 24 UDP + Isoheptadecanoyllipoteichoic acid (n=24), linked, glucose substituted  (cytosol)

295. anteisoheptadecanoyl-UDP-glucosyltransferase (monoglucosyl) (rxn10284_c)
   UDP-glucose + 1,2-Dianteisoheptadecanoyl-sn-glycerol => UDP + Monoglucosyl-1,2 dianteisoheptadecanoylglycerol  (cytosol)

296. anteisoheptadecanoyl-UDP-glucosyltransferase (diglucosyl) (rxn10275_c)
   UDP-glucose + Monoglucosyl-1,2 dianteisoheptadecanoylglycerol => UDP + Diglucosyl-1,2 dianteisoheptadecanoylglycerol  (cytosol)

297. anteisoheptadecanoyl-lipoteichoic acid synthesis (n=24), linked, unsubstituted (rxn10293_c), EC 2.7.8.12
   24 CDPglycerol + Diglucosyl-1,2 dianteisoheptadecanoylglycerol => 24 CMP + 24 H+ + Anteisoheptadecanoyllipoteichoic acid (n=24), linked, unsubstituted  (cytosol)

298. anteisoheptadecanoyl-lipoteichoic acid synthesis (n=24), unlinked, D-alanine substituted (rxn10320_c)
   24 ATP + 24 D-Alanine + Anteisoheptadecanoyllipoteichoic acid (n=24), linked, unsubstituted => 24 PPi + 24 AMP + 48 H+ + Anteisoheptadecanoyllipoteichoic acid (n=24), linked, D-alanine substituted  (cytosol)
   Genes: 1622_._16_._peg_._1381

299. anteisoheptadecanoyl-lipoteichoic acid synthesis (n=24), linked, N-acetylglucosamine substituted (rxn10311_c), EC 2.7.8.-
   24 UDP-N-acetylglucosamine + Anteisoheptadecanoyllipoteichoic acid (n=24), linked, unsubstituted => 24 UDP + Anteisoheptadecanoyllipoteichoic acid (n=24), linked, N-acetyl-D-glucosamine  (cytosol)

300. anteisoheptadecanoyl-lipoteichoic acid synthesis (n=24), linked, glucose substituted (rxn10302_c), EC 2.4.1.52
   24 UDP-glucose + Anteisoheptadecanoyllipoteichoic acid (n=24), linked, unsubstituted => 24 UDP + Anteisoheptadecanoyllipoteichoic acid (n=24), linked, glucose substituted  (cytosol)

301. 2-octaprenylphenol hydroxylase (rxn12225_c)
   O2 + 2 2-Octaprenylphenol => 2 2-Octaprenyl-6-hydroxyphenol  (cytosol)

302. CDP-glycerol:poly(glycerophosphate) glycerophosphotransferase (rxn10192_c), EC 2.7.8.12
   45 CDPglycerol + N-Acetyl-beta-D-mannosaminyl-1,4-N-acetyl-D- glucosaminyldiphosphoundecaprenol => 45 CMP + 45 H+ + Prenol-45n teichoic acid  (cytosol)

303. D-alanine-poly(phosphoribitol) ligase (rxn10191_c), EC 6.1.1.13
   45 ATP + 45 D-Alanine + Prenol-45n teichoic acid => 45 PPi + 45 AMP + 90 H+ + Prenol-45n teichoic acid-alanine substituted  (cytosol)
   Genes: 1622_._16_._peg_._1381 and 1622_._16_._peg_._1383 and 1622_._16_._peg_._1384

304. Poly(glycerol-phosphate) alpha-glucosyltransferase (rxn10193_c), EC 2.4.1.52
   45 UDP-glucose + Prenol-45n teichoic acid => 45 UDP + Prenol-45n teichoic acid-glucose substituted  (cytosol)

305. biotin-carboxyl-carrier-protein:carbon-dioxide ligase (ADP-forming) (rxn06672_c), EC 6.3.4.14
   ATP + H2CO3 + Holo-[carboxylase] <=> ADP + Phosphate + H+ + Carboxybiotin-carboxyl-carrier protein  (cytosol)
   Genes: 1622_._16_._peg_._2453 and 1622_._16_._peg_._2455 and 1622_._16_._peg_._822

306. Acetyl-CoA:carbon-dioxide ligase (ADP-forming) (rxn06673_c), EC 6.4.1.2
   Acetyl-CoA + Carboxybiotin-carboxyl-carrier protein => Malonyl-CoA + Holo-[carboxylase]  (cytosol)
   Genes: 1622_._16_._peg_._2451 and 1622_._16_._peg_._2452

307. glycogen synthase (ADPGlc) (rxn08615_c), EC 2.4.1.21
   ADPglucose + glycogen(n-1) <=> ADP + Glycogen  (cytosol)
   Genes: 1622_._16_._peg_._78

308. 1,4-alpha-glucan-branching enzyme (rxn05740_c)
   Phosphate + Glycogen <=> Glucose-1-phosphate + glycogen(n-1)  (cytosol)
   Genes: 1622_._16_._peg_._77